Cofactor and Prosthetic Group Biosynthesis in Campylobacter showae CSUNSWCD
Subsystem of EMBL GEMs Campylobacter showae CSUNSWCD, a genome-scale metabolic model of Campylobacter showae CSUNSWCD. It holds 90 reactions and 71 genes.
The model file names no subsystems; reactions are grouped by the subsystem or pathway that their identifiers have in BiGG, VMH, KEGG or MetaCyc, so a group may be only a fragment of its pathway.

1. 4-aminobenzoate synthase (ADCL), EC 4.1.3.38
   4-amino-4-deoxychorismate => 4-Aminobenzoate + H+ + Pyruvate  (cytosol)
   Genes: WP_051990295.1

2. 1-deoxy-D-xylulose 5-phosphate synthase (DXPS), EC 2.2.1.7
   Glyceraldehyde 3-phosphate + H+ + Pyruvate => CO2 + 1-deoxy-D-xylulose 5-phosphate  (cytosol)
   Genes: WP_009495039.1

3. 1-deoxy-D-xylulose reductoisomerase (DXPRIi), EC 1.1.1.267
   1-deoxy-D-xylulose 5-phosphate + H+ + NADPH => 2-C-methyl-D-erythritol 4-phosphate + NADP+  (cytosol)
   Genes: WP_009497003.1

4. 2-C-methyl-D-erythritol 4-phosphate cytidylyltransferase (MEPCT), EC 2.7.7.60
   2-C-methyl-D-erythritol 4-phosphate + CTP + H+ => 4-(cytidine 5'-diphospho)-2-C-methyl-D-erythritol + Diphosphate  (cytosol)
   Genes: WP_009493155.1

5. 4-(cytidine 5'-diphospho)-2-C-methyl-D-erythritol kinase (CDPMEK), EC 2.7.1.148
   4-(cytidine 5'-diphospho)-2-C-methyl-D-erythritol + ATP => 2-phospho-4-(cytidine 5'-diphospho)-2-C-methyl-D-erythritol + ADP + H+  (cytosol)
   Genes: WP_009495233.1

6. 2-C-methyl-D-erythritol 2,4-cyclodiphosphate synthase (MECDPS), EC 4.6.1.12
   2-phospho-4-(cytidine 5'-diphospho)-2-C-methyl-D-erythritol => 2-C-methyl-D-erythritol 2,4-cyclodiphosphate + CMP  (cytosol)
   Genes: WP_009493155.1

7. Thiazole phosphate synthesis (THZPSN)
   ATP + L-Cysteine + 1-deoxy-D-xylulose 5-phosphate + L-Tyrosine => 4-Methyl-5-(2-phosphoethyl)-thiazole + L-Alanine + AMP + CO2 + H+ + H2O + Diphosphate + 4-Hydroxy-benzyl alcohol  (cytosol)
   Genes: WP_009497055.1 or (WP_009494813.1 and WP_009496065.1)

8. Thiamine-phosphate diphosphorylase (TMPPP), EC 2.5.1.3
   2-Methyl-4-amino-5-hydroxymethylpyrimidine diphosphate + 4-Methyl-5-(2-phosphoethyl)-thiazole + H+ => Diphosphate + Thiamin monophosphate  (cytosol)
   Genes: WP_009493639.1 or WP_009493641.1 or WP_051990324.1

9. Thiamine-phosphate kinase (TMPK), EC 2.7.4.16
   ATP + Thiamin monophosphate => ADP + Thiamine diphosphate  (cytosol)
   Genes: WP_009496012.1

10. Acidphosphatase (THMDP), EC 3.1.3.2
   2 H2O + Thiamine diphosphate => H+ + 2 Phosphate + Thiamin  (cytosol)

11. Thiazole phosphate synthesis (THZPSN3)
   ATP + Dehydroglycine + 1-deoxy-D-xylulose 5-phosphate + H+ + IscS with bound sulfur + NADPH => 4-Methyl-5-(2-phosphoethyl)-thiazole + AMP + CO2 + 2 H2O + IscS sulfur acceptor protein + NADP+ + Diphosphate  (cytosol)
   Genes: (WP_009493639.1 and WP_009495064.1 and WP_009495530.1 and WP_009497056.1) or (WP_009493639.1 and WP_009495530.1 and WP_009496065.1 and WP_009497056.1)

12. ISC Cysteine desulfuration (ICYSDS)
   L-Cysteine + IscS sulfur acceptor protein => L-Alanine + IscS with bound sulfur  (cytosol)
   Genes: WP_009495530.1

13. ISC [2Fe-2S] regeneration (I2FE2SR)
   [2Fe-1S] desulfurated iron-sulfur cluster + IscS with bound sulfur + IscU scaffold protein => 4 H+ + IscS sulfur acceptor protein + IscU with bound [2Fe-2S] cluster  (cytosol)
   Genes: WP_009495530.1 and WP_009495533.1

14. ISC [2Fe-2S] Synthesis II (I2FE2SS2)
   FADH2 + 2 Fe2+ + 2 IscS with bound sulfur + IscU with bound [2Fe-2S] cluster => FAD + 6 H+ + 2 IscS sulfur acceptor protein + IscU with two bound [2Fe-2S] clusters  (cytosol)
   Genes: WP_009495530.1 and WP_009495533.1

15. ISC [4Fe-4S] Reduction (I4FE4SR)
   FADH2 + 2 H+ + IscU with two bound [2Fe-2S] clusters => FAD + IscU with bound [4Fe-4S] cluster  (cytosol)
   Genes: WP_009495530.1 and WP_009495533.1

16. ISC [4Fe-4S] Transfer (I4FE4ST)
   4 H+ + IscU with bound [4Fe-4S] cluster => [4Fe-4S] iron-sulfur cluster + IscU scaffold protein  (cytosol)
   Genes: WP_009495530.1 and WP_009495533.1

17. Lipoate synthase (LIPOS)
   [4Fe-4S] iron-sulfur cluster + 2 S-Adenosyl-L-methionine + H+ + NAD+ + Octanoate (protein bound) => [2Fe-2S] iron-sulfur cluster + 2 5'-Deoxyadenosine + 2 Fe2+ + Lipoate (protein bound) + 2 L-Methionine + NADH  (cytosol)

18. Biotin synthase (BTS5)
   [2Fe-2S] iron-sulfur cluster + S-Adenosyl-L-methionine + Dethiobiotin => [2Fe-1S] desulfurated iron-sulfur cluster + Biotin + 5'-Deoxyadenosine + H+ + L-Methionine  (cytosol)

19. Biotin synthase (BTS3r), EC 2.8.1.6
   Dethiobiotin + 2 Sulfur <=> Biotin + Hydrogen sulfide  (cytosol)

20. 5'-deoxyadenosine nuclosidase (5DOAN)
   5'-Deoxyadenosine + H2O => 5'-deoxyribose + Adenine  (cytosol)

21. Ferrochelatase (FCLT), EC 4.99.1.1
   Fe2+ + Protoporphyrin => 2 H+ + Protoheme  (cytosol)
   Genes: WP_009495821.1

22. ISC [2Fe-2S] Transfer (I2FE2ST)
   4 H+ + IscU with bound [2Fe-2S] cluster => [2Fe-2S] iron-sulfur cluster + IscU scaffold protein  (cytosol)
   Genes: WP_009495530.1 and WP_009495533.1

23. MoaD sulfuration (nadh, assumed) (MOADSUx)
   IscS with bound sulfur + MoaD Protein with bound AMP + NADH => AMP + IscS sulfur acceptor protein + MoaD Protein with thiocarboxylate + NAD+  (cytosol)

24. Molybdopterin synthase (MPTS)
   Cyclic pyranopterin monophosphate + Cu2+ + 2 MoaD Protein with thiocarboxylate => 5 H+ + 2 MoaD Protein with carboxylate + Molybdopterin  (cytosol)

25. Molybdopterin synthase sulfurylase (MPTSS)
   ATP + H+ + MoaD Protein with carboxylate => MoaD Protein with bound AMP + Diphosphate  (cytosol)
   Genes: WP_009495064.1

26. Molybdopterin adenylyltransferase (MPTAT), EC 2.7.7.75
   ATP + H+ + Molybdopterin => Adenylated molybdopterin + Diphosphate  (cytosol)
   Genes: WP_009494334.1

27. Bis-molybdenum cofactor synthase (BMOCOS)
   Molybdenum cofactor + Adenylated molybdopterin => AMP + Bis-molybdenum cofactor + Cu2+  (cytosol)
   Genes: WP_009492387.1 or WP_009494453.1

28. Bis-molybdopterin guanine dinucleotide synthase (single GDP) (BMOGDS1)
   Bis-molybdenum cofactor + GTP + H+ => Bis-molybdopterin mono-guanine dinucleotide + Diphosphate  (cytosol)
   Genes: WP_009493738.1

29. Bis-molybdopterin guanine dinucleotide synthase (BMOGDS2)
   Bis-molybdopterin mono-guanine dinucleotide + GTP + H+ => Bis-molybdopterin guanine dinucleotide + Diphosphate  (cytosol)
   Genes: WP_009493738.1

30. Molybdenum cofactor synthase (MOCOS)
   2 H+ + Molybdate + Adenylated molybdopterin => AMP + Cu2+ + H2O + Molybdenum cofactor  (cytosol)
   Genes: WP_009492387.1 or WP_009494453.1

31. 5-amino-6-(5-phosphoribosylamino)uracil reductase (APRAUR), EC 1.1.1.193
   5-Amino-6-(5'-phosphoribosylamino)uracil + H+ + NADPH => 5-Amino-6-(5'-phosphoribitylamino)uracil + NADP+  (cytosol)
   Genes: WP_009496064.1

32. Pyrimidine phosphatase (PMDPHT), EC 3.1.3.-
   5-Amino-6-(5'-phosphoribitylamino)uracil + H2O => 4-(1-D-Ribitylamino)-5-aminouracil + Phosphate  (cytosol)

33. Riboflavin synthase (RBFSa), EC 2.5.1.78
   4-(1-D-Ribitylamino)-5-aminouracil + 3,4-dihydroxy-2-butanone 4-phosphate => 6,7-Dimethyl-8-(1-D-ribityl)lumazine + 2 H2O + Phosphate  (cytosol)
   Genes: WP_009492734.1 and WP_009492866.1

34. Riboflavin synthase (RBFSb), EC 2.5.1.9
   2 6,7-Dimethyl-8-(1-D-ribityl)lumazine => 4-(1-D-Ribitylamino)-5-aminouracil + Riboflavin  (cytosol)
   Genes: WP_009492734.1 and WP_009492866.1

35. Flavin reductase (FLVR), EC 1.5.1.41
   H+ + NADPH + Riboflavin => NADP+ + Reduced riboflavin  (cytosol)
   Genes: WP_009492418.1

36. Flavin reductase (NAD) (FLVRx), EC 1.5.1.41
   H+ + NADH + Riboflavin => NAD+ + Reduced riboflavin  (cytosol)
   Genes: WP_009492418.1

37. Riboflavin kinase (RBFK), EC 2.7.1.26
   ATP + Riboflavin => ADP + FMN + H+  (cytosol)
   Genes: WP_009495907.1

38. FMN adenylyltransferase (FMNAT), EC 2.7.7.2
   ATP + FMN + H+ => FAD + Diphosphate  (cytosol)
   Genes: WP_009495907.1

39. Aspartate 1-decarboxylase (ASP1DC), EC 4.1.1.15
   L-Aspartate + H+ => Beta-Alanine + CO2  (cytosol)
   Genes: WP_009494849.1

40. Pantothenate synthase (PANTS), EC 6.3.2.1
   Beta-Alanine + ATP + (R)-Pantoate => AMP + H+ + (R)-Pantothenate + Diphosphate  (cytosol)
   Genes: WP_009492777.1

41. Pantothenate kinase (PNTK), EC 2.7.1.33
   ATP + (R)-Pantothenate => D-4'-Phosphopantothenate + ADP + H+  (cytosol)
   Genes: WP_009493444.1

42. Phosphopantothenate-cysteine ligase (PPNCL2), EC 6.3.2.5
   D-4'-Phosphopantothenate + CTP + L-Cysteine => N-((R)-4-Phosphopantothenoyl)-L-cysteine + CMP + H+ + Diphosphate  (cytosol)
   Genes: WP_009494308.1

43. Phosphopantothenoylcysteine decarboxylase (PPCDC), EC 4.1.1.36
   N-((R)-4-Phosphopantothenoyl)-L-cysteine + H+ => CO2 + Pantetheine 4'-phosphate  (cytosol)
   Genes: WP_009494308.1

44. Pantetheine-phosphate adenylyltransferase (PTPATi), EC 2.7.7.3
   ATP + H+ + Pantetheine 4'-phosphate => Dephospho-CoA + Diphosphate  (cytosol)
   Genes: WP_009494450.1

45. Dephospho-CoA kinase (DPCOAK), EC 2.7.1.24
   ATP + Dephospho-CoA => ADP + CoA + H+  (cytosol)
   Genes: WP_009494659.1

46. Biotin synthase (ala-L producing) (BTS2)
   L-Cysteine + Dethiobiotin => L-Alanine + Biotin + 2 H+  (cytosol)
   Genes: WP_009496926.1

47. Cyclic pyranopterin monophosphate synthase (CPMPS), EC 4.1.99.18
   GTP + H2O => Cyclic pyranopterin monophosphate + Diphosphate  (cytosol)

48. 3,4-Dihydroxy-2-butanone-4-phosphate synthase (DB4PS), EC 4.1.99.12
   D-Ribulose 5-phosphate => 3,4-dihydroxy-2-butanone 4-phosphate + Formate + H+  (cytosol)
   Genes: WP_009493380.1 or WP_009495952.1

49. Dihydrofolate synthase (DHFS), EC 6.3.2.17
   ATP + Dihydropteroate + L-Glutamate => ADP + 7,8-Dihydrofolate + H+ + Phosphate  (cytosol)
   Genes: WP_009495214.1

50. Dihydrofolate reductase (DHFR), EC 1.5.1.3
   7,8-Dihydrofolate + H+ + NADPH <=> NADP+ + 5,6,7,8-Tetrahydrofolate  (cytosol)

51. 1-hydroxy-2-methyl-2-(E)-butenyl 4-diphosphate reductase (dmpp) (DMPPS), EC 1.17.1.2
   H+ + 1-hydroxy-2-methyl-2-(E)-butenyl 4-diphosphate + NADH => Dimethylallyl diphosphate + H2O + NAD+  (cytosol)
   Genes: WP_009493562.1 or WP_009493563.1

52. Dimethylallyltranstransferase (DMATT), EC 2.5.1.1
   Dimethylallyl diphosphate + Isopentenyl diphosphate => Geranyl diphosphate + Diphosphate  (cytosol)
   Genes: WP_009494856.1

53. Geranyltranstransferase (GRTT), EC 2.5.1.10
   Geranyl diphosphate + Isopentenyl diphosphate => Farnesyl diphosphate + Diphosphate  (cytosol)
   Genes: WP_009494856.1

54. Octaprenyl pyrophosphate synthase (OCTDPS), EC 2.5.1.90
   Farnesyl diphosphate + 5 Isopentenyl diphosphate => All-trans-Octaprenyl diphosphate + 5 Diphosphate  (cytosol)
   Genes: WP_009496022.1

55. 1,4-dihydroxy-2-naphthoate octaprenyltransferase (DHNAOT4), EC 2.5.1.74
   1,4-Dihydroxy-2-naphthoate + H+ + All-trans-Octaprenyl diphosphate => 2-Demethylmenaquinol 8 + CO2 + Diphosphate  (cytosol)
   Genes: WP_009495069.1

56. S-adenosylmethione:2-demthylmenaquinole methyltransferase (menaquinone 8) (AMMQLT8), EC 2.1.1.163
   2-Demethylmenaquinol 8 + S-Adenosyl-L-methionine => S-Adenosyl-L-homocysteine + H+ + Menaquinol 8  (cytosol)

57. Hydroxybenzoate octaprenyltransferase (HBZOPT), EC 2.5.1.39
   4-Hydroxybenzoate + All-trans-Octaprenyl diphosphate => 3-Octaprenyl-4-hydroxybenzoate + Diphosphate  (cytosol)
   Genes: WP_009495099.1

58. Octaprenyl-hydroxybenzoate decarboxylase (OPHBDC), EC 4.1.1.98
   3-Octaprenyl-4-hydroxybenzoate + H+ => 2-Octaprenylphenol + CO2  (cytosol)
   Genes: WP_009494451.1 or WP_034964757.1

59. 2-Octaprenylphenol hydroxylase (OPHHX)
   2-Octaprenylphenol + 0.5 O2 => 2-Octaprenyl-6-hydroxyphenol  (cytosol)

60. Undecaprenyl diphosphate synthase (UDCPDPS), EC 2.5.1, 2.5.1.31, 2.5.1.
   Farnesyl diphosphate + 8 Isopentenyl diphosphate => 8 Diphosphate + Undecaprenyl diphosphate  (cytosol)
   Genes: WP_034964309.1

61. GDP diphosphokinase (GDPDPK), EC 2.7.6.5
   ATP + GDP => AMP + H+ + Guanosine 3',5'-bis(diphosphate)  (cytosol)
   Genes: WP_009493676.1

62. Guanosine-3',5'-bis(diphosphate) 3'-diphosphatase (PPGPPDP), EC 3.1.7.2
   H2O + Guanosine 3',5'-bis(diphosphate) => GDP + Diphosphate  (cytosol)
   Genes: WP_009493676.1

63. Glutathione oxidoreductase (GTHOr), EC 1.8.1.7
   Oxidized glutathione + H+ + NADPH <=> 2 Reduced glutathione + NADP+  (cytosol)

64. GTP cyclohydrolase I (GTPCI), EC 3.5.4.16
   GTP + H2O => 2-Amino-4-hydroxy-6-(erythro-1,2,3-trihydroxypropyl)dihydropteridine triphosphate + Formate + H+  (cytosol)
   Genes: WP_009494748.1 or WP_009495520.1

65. Dihydroneopterin triphosphate pyrophosphatase (DNTPPA), EC 3.6.1.67
   2-Amino-4-hydroxy-6-(erythro-1,2,3-trihydroxypropyl)dihydropteridine triphosphate + H2O => Dihydroneopterin monophosphate + H+ + Diphosphate  (cytosol)
   Genes: WP_009492882.1 or WP_009495891.1

66. Dihydroneopterin monophosphate dephosphorylase (DNMPPA), EC 3.6.1.-
   Dihydroneopterin monophosphate + H2O => Dihydroneopterin + Phosphate  (cytosol)
   Genes: WP_009492882.1 or WP_009495891.1

67. GTP diphosphokinase (GTPDPK), EC 2.7.6.5
   ATP + GTP => AMP + Guanosine 3'-diphosphate 5'-triphosphate + H+  (cytosol)
   Genes: WP_009493676.1

68. Guanosine 3'-diphosphate 5'-triphosphate 3'-diphosphatase (GDPTPDP), EC 3.1.7.2
   Guanosine 3'-diphosphate 5'-triphosphate + H2O => GTP + Diphosphate  (cytosol)
   Genes: WP_009493676.1

69. Hydroxyethylthiazole kinase (HETZK), EC 2.7.1.50
   4-Methyl-5-(2-hydroxyethyl)-thiazole + ATP => 4-Methyl-5-(2-phosphoethyl)-thiazole + ADP + H+  (cytosol)

70. Hydroxymethylpyrimidine kinase (ATP) (HMPK1), EC 2.7.1.49
   4-Amino-5-hydroxymethyl-2-methylpyrimidine + ATP => 4-Amino-2-methyl-5-phosphomethylpyrimidine + ADP + H+  (cytosol)
   Genes: WP_009493641.1 or WP_081585285.1

71. Phosphomethylpyrimidine kinase (PMPK), EC 2.7.4.7
   4-Amino-2-methyl-5-phosphomethylpyrimidine + ATP => 2-Methyl-4-amino-5-hydroxymethylpyrimidine diphosphate + ADP  (cytosol)
   Genes: WP_009493641.1 or WP_081585285.1

72. 1-hydroxy-2-methyl-2-(E)-butenyl 4-diphosphate reductase (ipdp) (IPDPS), EC 1.17.1.2
   H+ + 1-hydroxy-2-methyl-2-(E)-butenyl 4-diphosphate + NADH => H2O + Isopentenyl diphosphate + NAD+  (cytosol)
   Genes: WP_009493562.1 or WP_009493563.1

73. Lipoyl(octanoyl) transferase (LIPOCT)
   H+ + Octanoyl-ACP (n-C8:0ACP) => Acyl carrier protein + Octanoate (protein bound)  (cytosol)

74. 3-methyl-2-oxobutanoate hydroxymethyltransferase (MOHMT), EC 2.1.2.11
   3-Methyl-2-oxobutanoate + H2O + 5,10-Methylenetetrahydrofolate => 2-Dehydropantoate + 5,6,7,8-Tetrahydrofolate  (cytosol)
   Genes: WP_009492907.1

75. 2-dehydropantoate 2-reductase (DPR), EC 1.1.1.169
   2-Dehydropantoate + H+ + NADPH => NADP+ + (R)-Pantoate  (cytosol)
   Genes: WP_009495855.1

76. NAD diphosphatase (NADDP), EC 3.6.1.9
   H2O + NAD+ => AMP + 2 H+ + NMN  (cytosol)
   Genes: WP_034964717.1

77. Nicotinamide-nucleotide adenylyltransferase (NMNAT), EC 2.7.7.18
   ATP + H+ + NMN => NAD+ + Diphosphate  (cytosol)
   Genes: WP_009492760.1

78. NAD kinase (NADK), EC 2.7.1.23
   ATP + NAD+ => ADP + H+ + NADP+  (cytosol)
   Genes: WP_009493697.1

79. NAD nucleosidase (NADN), EC 3.5.1.-
   H2O + NAD+ => ADPribose + H+ + Nicotinamide  (cytosol)

80. Nicotinamidase (NNAM), EC 3.5.1.19
   H2O + Nicotinamide => Nicotinate + Ammonium  (cytosol)
   Genes: WP_009493612.1

81. Tyrosine lyase (TYRL), EC 4.1.99.19
   S-Adenosyl-L-methionine + NADPH + L-Tyrosine => P-Cresol + 5'-Deoxyadenosine + Dehydroglycine + H+ + L-Methionine + NADP+  (cytosol)
   Genes: WP_009497055.1

82. Coproporphyrinogen oxidase (O2 required) (CPPPGO), EC 1.3.3.3
   Coproporphyrinogen III + 2 H+ + O2 => 2 CO2 + 2 H2O + Protoporphyrinogen IX  (cytosol)
   Genes: WP_009495466.1 or (WP_009493388.1 and WP_009495879.1)

83. Protoporphyrinogen oxidase (aerobic) (PPPGO), EC 1.3.3.4
   1.5 O2 + Protoporphyrinogen IX => 3 H2O + Protoporphyrin  (cytosol)
   Genes: WP_002944278.1 or WP_009496696.1

84. Glutamate-1-semialdehyde aminotransferase (G1SAT), EC 5.4.3.8
   L-Glutamate 1-semialdehyde <=> 5-Amino-4-oxopentanoate  (cytosol)
   Genes: WP_009493801.1

85. Porphobilinogen synthase (PPBNGS), EC 4.2.1.24
   2 5-Amino-4-oxopentanoate => H+ + 2 H2O + Porphobilinogen  (cytosol)
   Genes: WP_009493382.1

86. Hydroxymethylbilane synthase (HMBS), EC 4.3.1.8
   H2O + 4 Porphobilinogen => Hydroxymethylbilane + 4 Ammonium  (cytosol)
   Genes: WP_009496018.1

87. Uroporphyrinogen-III synthase (UPP3S), EC 4.2.1.75
   Hydroxymethylbilane => H2O + Uroporphyrinogen III  (cytosol)
   Genes: WP_009493492.1

88. Uroporphyrinogen decarboxylase (uroporphyrinogen III) (UPPDC1), EC 4.1.1.37
   4 H+ + Uroporphyrinogen III => 4 CO2 + Coproporphyrinogen III  (cytosol)
   Genes: WP_009496258.1

89. Glutamyl-tRNA reductase (GLUTRR), EC 1.2.1.70
   L-Glutamyl-tRNA(Glu) + H+ + NADPH => L-Glutamate 1-semialdehyde + NADP+ + TRNA (Glu)  (cytosol)
   Genes: WP_009496021.1

90. Glutamyl-tRNA synthetase (GLUTRS), EC 6.1.1.24
   ATP + L-Glutamate + TRNA (Glu) => AMP + L-Glutamyl-tRNA(Glu) + Diphosphate  (cytosol)
   Genes: WP_009493584.1 or (WP_009493730.1 and WP_009496833.1)

Genes: WP_051990295.1, WP_009496064.1, WP_009494849.1, WP_009492387.1, WP_009494453.1, WP_009493738.1, WP_009496926.1, WP_009495233.1, WP_009495466.1, WP_009493388.1, WP_009495879.1, WP_009493380.1, WP_009495952.1, WP_009495214.1, WP_009495069.1, WP_009494856.1, WP_009493562.1, WP_009493563.1, WP_009492882.1, WP_009495891.1, WP_009494659.1, WP_009495855.1, WP_009497003.1, WP_009495039.1, WP_009495821.1, WP_009492418.1, WP_009495907.1, WP_009493801.1, WP_009493676.1, WP_009496021.1, WP_009493584.1, WP_009493730.1, WP_009496833.1, WP_009494748.1, WP_009495520.1, WP_009495099.1, WP_009496018.1, WP_009493641.1, WP_081585285.1, WP_009495530.1, WP_009495533.1, WP_009493155.1, WP_009492907.1, WP_009494334.1, WP_009495064.1, WP_034964717.1, WP_009493697.1, WP_009492760.1, WP_009493612.1, WP_009496022.1, WP_009494451.1, WP_034964757.1, WP_009492777.1, WP_009493444.1, WP_009493382.1, WP_009494308.1, WP_002944278.1, WP_009496696.1, WP_009494450.1, WP_009492734.1, WP_009492866.1, WP_009497055.1, WP_009494813.1, WP_009496065.1, WP_009493639.1, WP_009497056.1, WP_009496012.1, WP_051990324.1, WP_034964309.1, WP_009493492.1, WP_009496258.1